Reactions with no subsystem in Chlamydia trachomatis IU888 (part 1 of 3)
Subsystem of Path2Models BMID000000142165, a genome-scale metabolic model of Chlamydia trachomatis IU888. It holds 363 reactions and 149 genes.

1. 3-methyl-2-oxobutanoate:[dihydrolipoyllysine-residue (2-methylpropanoyl)transferase] lipoyllysine 2-oxidoreductase (decarboxylating, acceptor-2-methylpropanoylating), EC 1.2.4.4
   H(+) + 3-methyl-2-oxobutanoate + Enzyme N6-(lipoyl)lysine ⇌ CO(2) + [Dihydrolipoyllysine-residue (2-methylpropanoyl)transferase] S-(2-methylpropanoyl)dihydrolipoyllysine  (intracellular)
   Genes: BN442_3431
   KEGG R01701

2. (S)-3-Methyl-2-oxopentanoate:[dihydrolipoyllysine-residue (2-methylpropanoyl)transferase] lipoyllysine 2-oxidoreductase (decarboxylating, acceptor-2-methylpropanoylating), EC 1.2.4.4
   H(+) + (S)-3-methyl-2-oxovalerate + Enzyme N6-(lipoyl)lysine ⇌ CO(2) + [Dihydrolipoyllysine-residue (2-methylpropanoyl)transferase] S-(2-methylbutanoyl)dihydrolipoyllysine  (intracellular)
   Genes: BN442_3431
   KEGG R04225

3. 4-methyl-2-oxopentanoate:[dihydrolipoyllysine-residue (2-methylpropanoyl)transferase] lipoyllysine 2-oxidoreductase (decarboxylating, acceptor-2-methylpropanoylating), EC 1.2.4.4
   H(+) + 4-methyl-2-oxopentanoate + Enzyme N6-(lipoyl)lysine ⇌ CO(2) + [Dihydrolipoyllysine-residue (2-methylpropanoyl)transferase] S-(3-methylbutanoyl)dihydrolipoyllysine  (intracellular)
   Genes: BN442_3431
   KEGG R01702

4. pyruvate:NAD+ 2-oxidoreductase (CoA-acetylating), EC 1.2.1.-, 1.2.1.51, 1.2.4.1, 1.8.1.4, 2.3.1.12
   CoA + pyruvate + NAD(+) ⇌ NADH(2-) + CO(2) + acetyl-CoA(4-)  (intracellular)
   Genes: BN442_2451 or BN442_2461 or BN442_2471 or BN442_5651 or MetaCyc_GJU4_259_MONOMER or MetaCyc_GJU4_260_MONOMER or MetaCyc_GJU4_261_MONOMER
   KEGG R00209

5. Acetyl-CoA:carbon-dioxide ligase (ADP-forming), EC 6.4.1.2
   acetyl-CoA(4-) + Carboxybiotin-carboxyl-carrier protein ⇌ malonyl-CoA(5-) + Holo-[carboxylase]  (intracellular)
   Genes: BN442_1241 or BN442_1251 or BN442_2651 or BN442_2931
   KEGG R04386

6. biotin-carboxyl-carrier-protein:carbon-dioxide ligase (ADP-forming), EC 6.3.4.14
   ATP + bicarbonate + Holo-[carboxylase] ⇌ Carboxybiotin-carboxyl-carrier protein + ADP + phosphate  (intracellular)
   Genes: BN442_1251 or BN442_1241 or BN442_2651 or BN442_2931
   KEGG R04385

7. MNXR61852_i, EC 6.4.1.2
   H(+) + ADP + phosphate + malonyl-CoA ⇌ acetyl-CoA(4-) + ATP + bicarbonate  (intracellular)
   Genes: MetaCyc_GJU4_127_MONOMER or MetaCyc_GJU4_279_MONOMER or MetaCyc_GJU4_307_MONOMER

8. MNXR6776_i, EC 4.1.1.31
   oxaloacetate + phosphate ⇌ bicarbonate + phosphoenolpyruvate  (intracellular)

9. MNXR20175_i, EC 6.3.4.14
   H(+) + a carboxylated-biotinylated [BCCP dimer] + ADP + phosphate ⇌ ATP + bicarbonate + a biotinylated [BCCP dimer]  (intracellular)
   Genes: MetaCyc_GJU4_128_MONOMER

10. MNXR22800_i
   2 a biotinylated [BCCP monomer] ⇌ a biotinylated [BCCP dimer]  (intracellular)

11. MNXR63875_i, EC 6.4.1.2
   a biotinylated [BCCP dimer] + malonyl-CoA ⇌ a carboxylated-biotinylated [BCCP dimer] + acetyl-CoA(4-)  (intracellular)
   Genes: MetaCyc_GJU4_279_MONOMER or MetaCyc_GJU4_307_MONOMER

12. MNXR61943_i, EC 2.3.1.85
   H(+) + acetyl-CoA(4-) + NADPH + malonyl-CoA ⇌ CoA + CO(2) + oleate + NADP(+)  (intracellular)
   Genes: MetaCyc_GJU4_863_MONOMER

13. 2-Oxoglutarate dehydrogenase complex, EC 1.2.1.52, 1.2.4.2, 1.8.1.4, 2.3.1.61
   CoA + 2-oxoglutarate + NAD(+) ⇌ NADH(2-) + CO(2) + succinyl-CoA(5-)  (intracellular)
   Genes: BN442_0551 or BN442_0561 or BN442_4041 or BN442_5651
   KEGG R08549

14. 2-oxoglutarate:[dihydrolipoyllysine-residue succinyltransferase]-lipoyllysine 2-oxidoreductase (decarboxylating, acceptor-succinylating), EC 1.2.4.2
   2 H(+) + 2-oxoglutarate + Enzyme N6-(lipoyl)lysine ⇌ CO(2) + [Dihydrolipoyllysine-residue succinyltransferase] S-succinyldihydrolipoyllysine  (intracellular)
   Genes: BN442_0551 or BN442_0561 or BN442_4041 or BN442_5651
   KEGG R01700

15. MNXR63219_i
   H(+) + a 2(R)-hydroperoxy fatty acid ⇌ CO(2) + H2O + fatty aldehyde  (intracellular)

16. pyruvate carboxy-lyase (acetaldehyde-forming), EC 4.1.1.1, 4.1.1.7, 4.1.1.72, 4.1.1.74, 4.1.1.82
   H(+) + pyruvate ⇌ CO(2) + acetaldehyde  (intracellular)
   Genes: MetaCyc_GJU4_89_MONOMER
   KEGG R00224

17. MNXR63891_i, EC 4.1.2.5
   2-amino-3-hydroxybutanoic acid ⇌ glycine + acetaldehyde  (intracellular)
   Genes: MetaCyc_GJU4_458_MONOMER

18. MNXR22261_i, EC 1.4.3.19
   H(+) + 2-iminoacetate + hydrogen peroxide ⇌ glycine + dioxygen  (intracellular)

19. MNXR20389_i, EC 1.4.4.2
   glycine + a [glycine-cleavage complex H protein] N6-lipoyl-L-lysine ⇌ a [glycine-cleavage complex H protein] N6-aminomethyldihydrolipoyl-L-lysine + CO(2)  (intracellular)

20. MNXR20390_i, EC 2.1.2.10
   a [glycine-cleavage complex H protein] N6-aminomethyldihydrolipoyl-L-lysine + (6S)-5,6,7,8-tetrahydrofolate ⇌ a [glycine-cleavage complex H protein] N6-dihydrolipoyl-L-lysine + NH4(+) + (6R)-5,10-methylenetetrahydrofolate  (intracellular)

21. MNXR23378_i, EC 1.8.1.4
   H(+) + NADH(2-) + a [glycine-cleavage complex H protein] N6-lipoyl-L-lysine ⇌ a [glycine-cleavage complex H protein] N6-dihydrolipoyl-L-lysine + NAD(+)  (intracellular)
   Genes: MetaCyc_GJU4_588_MONOMER

22. MNXR22552_i, EC 1.1.1.-
   NADH(2-) + CO(2) + D-ribulose 5-phosphate(2-) ⇌ 6-phosphonatooxy-D-gluconate + NAD(+)  (intracellular)

23. MNXR61625_i
   CoA + 2-oxoglutarate + NAD(+) ⇌ NADH(2-) + CO(2) + succinyl-CoA  (intracellular)
   Genes: MetaCyc_GJU4_57_MONOMER

24. MNXR64187_i, EC 6.2.1.5
   ADP + phosphate + succinyl-CoA ⇌ CoA + succinate(2-) + ATP  (intracellular)
   Genes: MetaCyc_GJU4_874_MONOMER or MetaCyc_GJU4_875_MONOMER

25. MNXR64188_i, EC 6.2.1.4
   H(+) + CoA + succinate(2-) + GTP ⇌ GDP(2-) + phosphate + succinyl-CoA  (intracellular)
   Genes: MetaCyc_GJU4_874_MONOMER or MetaCyc_GJU4_875_MONOMER

26. MNXR63852_i, EC 2.3.1.61
   H(+) + a [2-oxoglutarate dehydrogenase E2 protein] N6-dihydrolipoyl-L-lysine + succinyl-CoA ⇌ CoA + a [2-oxoglutarate dehydrogenase E2 protein] N6-S-succinyldihydrolipoyl-L-lysine  (intracellular)
   Genes: MetaCyc_GJU4_57_MONOMER

27. MNXR19607_i, EC 1.2.4.2
   2 H(+) + a [2-oxoglutarate dehydrogenase E2 protein] N6-lipoyl-L-lysine + 2-oxoglutarate ⇌ a [2-oxoglutarate dehydrogenase E2 protein] N6-S-succinyldihydrolipoyl-L-lysine + CO(2)  (intracellular)
   Genes: MetaCyc_GJU4_57_MONOMER or MetaCyc_GJU4_89_MONOMER

28. 2-oxo-acid carboxy-lyase (aldehyde-forming), EC 4.1.1.1
   H(+) + a 2-oxocarboxylate ⇌ CO(2) + aldehyde  (intracellular)
   Genes: MetaCyc_GJU4_89_MONOMER
   KEGG R00636

29. MNXR61944_i, EC 2.3.1.86
   H(+) + NADH(2-) + acetyl-CoA(4-) + NADPH + malonyl-CoA ⇌ CoA + CO(2) + acyl-CoA + NADP(+) + NAD(+)  (intracellular)
   Genes: MetaCyc_GJU4_863_MONOMER

30. Acyl-CoA hydrolase, EC 3.1.2.18, 3.1.2.19, 3.1.2.20
   H2O + acyl-CoA ⇌ H(+) + CoA + fatty acid anion  (intracellular)
   Genes: MetaCyc_GJU4_566_MONOMER
   KEGG R00383

31. MNXR37414_i, EC 2.3.1.47
   H(+) + a pimelyl-[acp] + L-alanine zwitterion ⇌ 8-amino-7-oxononanoic acid zwitterion + CO(2) + holo-[acyl-carrier protein]  (intracellular)
   Genes: MetaCyc_GJU4_826_MONOMER

32. MNXR38093_i, EC 2.3.1.191
   H(+) + UDP-2,3-bis(3-hydroxytetradecanoyl)-D-glucosamine(2-) + holo-[acyl-carrier protein] ⇌ UDP-3-O-[(3R)-3-hydroxytetradecanoyl]-D-glucosamine(1-) + an (3R)-3-hydroxymyristoyl-[acp]  (intracellular)
   Genes: MetaCyc_GJU4_257_MONOMER

33. MNXR23879_i, EC 4.2.1.59
   H2O + a trans tetradec-2-enoyl-[acp] ⇌ an (3R)-3-hydroxymyristoyl-[acp]  (intracellular)
   Genes: MetaCyc_GJU4_563_MONOMER or MetaCyc_GJU4_863_MONOMER

34. MNXR23878_i, EC 1.1.1.100
   H(+) + NADPH + a 3-oxo-myristoyl-[acp] ⇌ NADP(+) + an (3R)-3-hydroxymyristoyl-[acp]  (intracellular)
   Genes: MetaCyc_GJU4_251_MONOMER or MetaCyc_GJU4_863_MONOMER

35. MNXR38095_i, EC 2.3.1.129
   UDP-N-acetyl-alpha-D-glucosamine(2-) + an (3R)-3-hydroxymyristoyl-[acp] ⇌ UDP-3-O-[(3R)-3-hydroxytetradecanoyl]-N-acetyl-alpha-D-glucosamine + holo-[acyl-carrier protein]  (intracellular)
   Genes: MetaCyc_GJU4_562_MONOMER

36. MNXR37413_i, EC 2.3.1.41
   a 3-oxo-pimelyl-[acp] methyl ester + CO(2) + holo-[acyl-carrier protein] ⇌ a glutaryl-[acp] methyl ester + a malonyl-[acp]  (intracellular)

37. MNXR21508_i, EC 1.3.1.10
   H(+) + an enoylglutaryl-[acp] methyl ester + NADPH ⇌ a glutaryl-[acp] methyl ester + NADP(+)  (intracellular)

38. RXN-14014
   (4S)-4-hydroxy-2,3,4,5-tetrahydro-(2S)-dipicolinate + NADPH + H(+) ⇌ (S)-2,3,4,5-tetrahydrodipicolinate(2-) + NADP(+) + H2O  (intracellular)
   Genes: MetaCyc_GJU4_385_MONOMER

39. MNXR62989_i, EC 1.1.1.100
   H(+) + NADPH + 3-oxo-docosapentaenoyl-CoA ⇌ NADP(+) + 3-hydroxy-docosapentaenoyl-CoA  (intracellular)
   Genes: MetaCyc_GJU4_251_MONOMER

40. MNXR5632_i, EC 1.1.1.-, 1.1.1.42
   H(+) + oxalatosuccinate(3-) + NADPH ⇌ D-threo-isocitrate(3-) + NADP(+)  (intracellular)

41. MNXR444_i, EC 4.2.1.3
   H2O + cis-aconitate(3-) ⇌ D-threo-isocitrate(3-)  (intracellular)

42. MNXR3069_i, EC 1.1.1.42
   D-threo-isocitrate(3-) + NADP(+) ⇌ CO(2) + 2-oxoglutarate + NADPH  (intracellular)

43. MNXR62608_i, EC 4.1.1.32
   CO(2) + phosphoenolpyruvate + IDP ⇌ ITP(3-) + oxaloacetate  (intracellular)
   Genes: MetaCyc_GJU4_751_MONOMER

44. MNXR37177_i, EC 1.1.5.4
   a quinone + (S)-malate ⇌ a quinol + oxaloacetate  (intracellular)
   Genes: MetaCyc_GJU4_397_MONOMER

45. R09094
   H(+) + formate ⇌ CO(2) + H2  (intracellular)
   KEGG R09094

46. MNXR61463_i, EC 1.2.4.4
   H(+) + 3-methyl-2-oxobutanoate + an [apo BCAA dehydrogenase E2 protein] N6-lipoyl-L-lysine ⇌ an [apo BCAA dehydrogenase E2 protein] N6-S-[2-methylpropanoyl]dihydrolipoyl-L-lysine + CO(2)  (intracellular)
   Genes: MetaCyc_GJU4_360_MONOMER

47. MNXR19382_i, EC 2.3.1.168
   isobutyryl-CoA + an [apo BCAA dehydrogenase E2 protein] N6-dihydrolipoyl-L-lysine ⇌ an [apo BCAA dehydrogenase E2 protein] N6-S-[2-methylpropanoyl]dihydrolipoyl-L-lysine + CoA  (intracellular)
   Genes: MetaCyc_GJU4_360_MONOMER

48. MNXR24112_i, EC 1.2.4.1
   H(+) + pyruvate + a [pyruvate dehydrogenase E2 protein] N6-lipoyl-L-lysine ⇌ CO(2) + a [pyruvate dehydrogenase E2 protein] N6-S-acetyldihydrolipoyl-L-lysine  (intracellular)
   Genes: MetaCyc_GJU4_259_MONOMER or MetaCyc_GJU4_260_MONOMER or MetaCyc_GJU4_261_MONOMER

49. MNXR62612_i
   Thiamine diphosphate + a [pyruvate dehydrogenase E2 protein] N6-S-acetyldihydrolipoyl-L-lysine ⇌ a [pyruvate dehydrogenase E2 protein] N6-lipoyl-L-lysine + 2-Hydroxyethyl-ThPP  (intracellular)
   Genes: MetaCyc_GJU4_259_MONOMER or MetaCyc_GJU4_260_MONOMER or MetaCyc_GJU4_261_MONOMER

50. MNXR24110_i, EC 1.8.1.4
   H(+) + NADH(2-) + a [pyruvate dehydrogenase E2 protein] N6-lipoyl-L-lysine ⇌ a [pyruvate dehydrogenase E2 protein] N6-dihydrolipoyl-L-lysine + NAD(+)  (intracellular)
   Genes: MetaCyc_GJU4_259_MONOMER or MetaCyc_GJU4_260_MONOMER or MetaCyc_GJU4_261_MONOMER or MetaCyc_GJU4_588_MONOMER

51. MNXR24111_i, EC 2.3.1.12
   CoA + a [pyruvate dehydrogenase E2 protein] N6-S-acetyldihydrolipoyl-L-lysine ⇌ a [pyruvate dehydrogenase E2 protein] N6-dihydrolipoyl-L-lysine + acetyl-CoA(4-)  (intracellular)
   Genes: MetaCyc_GJU4_259_MONOMER or MetaCyc_GJU4_260_MONOMER or MetaCyc_GJU4_261_MONOMER

52. MNXR61851_i, EC 2.3.1.9
   CoA + acetoacetyl-CoA ⇌ 2 acetyl-CoA(4-)  (intracellular)

53. MNXR19386_i, EC 2.3.1.180
   CoA + CO(2) + an acetoacetyl-[acp] ⇌ acetyl-CoA(4-) + a malonyl-[acp]  (intracellular)
   Genes: MetaCyc_GJU4_253_MONOMER or MetaCyc_GJU4_819_MONOMER

54. MNXR62388_i, EC 2.3.1.180
   a 3-oxo-glutaryl-[acp] methyl ester + CoA + CO(2) ⇌ a malonyl-[acp] + malonyl-CoA methyl ester  (intracellular)

55. MNXR62017_i, EC 2.3.1.39
   H(+) + holo-[acyl-carrier protein] + malonyl-CoA ⇌ CoA + a malonyl-[acp]  (intracellular)
   Genes: MetaCyc_GJU4_252_MONOMER or MetaCyc_GJU4_863_MONOMER

56. MNXR47463_i, EC 2.3.1.41
   CO(2) + an acetoacetyl-[acp] + holo-[acyl-carrier protein] ⇌ acetyl-[acyl-carrier protein] + a malonyl-[acp]  (intracellular)
   Genes: MetaCyc_GJU4_253_MONOMER or MetaCyc_GJU4_819_MONOMER or MetaCyc_GJU4_863_MONOMER

57. MNXR37884_i, EC 2.3.1.41
   CO(2) + a 3-oxo-myristoyl-[acp] + holo-[acyl-carrier protein] ⇌ a dodecanoyl-[acp] + a malonyl-[acp]  (intracellular)
   Genes: MetaCyc_GJU4_863_MONOMER

58. MNXR36837_i, EC 2.3.1.41
   CO(2) + a 3-oxoacyl-[acp] + holo-[acyl-carrier protein] ⇌ a 2,3,4-saturated fatty acyl-[acp] + a malonyl-[acp]  (intracellular)
   Genes: MetaCyc_GJU4_253_MONOMER or MetaCyc_GJU4_819_MONOMER or MetaCyc_GJU4_863_MONOMER

59. MNXR20331_i, EC 1.3.1.10
   H(+) + a trans-2-enoyl-[acyl-carrier protein] + NADPH ⇌ NADP(+) + a 2,3,4-saturated fatty acyl-[acp]  (intracellular)
   Genes: MetaCyc_GJU4_863_MONOMER

60. MNXR63931_i, EC 2.3.1.51
   a 1,2-diacylglycerol-3-phosphate + holo-[acyl-carrier protein] ⇌ 1-acyl-sn-glycerol 3-phosphate + a 2,3,4-saturated fatty acyl-[acp]  (intracellular)

61. acyl-ACP:sn-glycerol-3-phosphate 1-O-acyltransferase, EC 2.3.1.15
   sn-glycerol 3-phosphate(2-) + acyl-[acyl-carrier protein] ⇌ 1-acyl-sn-glycerol 3-phosphate + holo-[acyl-carrier protein]  (intracellular)
   Genes: MetaCyc_GJU4_858_MONOMER
   KEGG R09380

62. acyl-ACP:1-acyl-sn-glycerol-3-phosphate 2-O-acyltransferase, EC 2.3.1.51
   a 1,2-diacylglycerol-3-phosphate + holo-[acyl-carrier protein] ⇌ 1-acyl-sn-glycerol 3-phosphate + acyl-[acyl-carrier protein]  (intracellular)
   Genes: MetaCyc_GJU4_480_MONOMER or MetaCyc_GJU4_824_MONOMER
   KEGG R09381

63. RXN-13835
   acyl-[acyl-carrier protein] + a reduced flavodoxin + dioxygen ⇌ a 7-hydroxy-long-chain acyl-[acp]: + an oxidized flavodoxin + H2O  (intracellular)

64. RXN-13837
   7-oxoheptanoyl-[acyl-carrier-protein]: + an oxidized flavodoxin + H2O ⇌ a pimelyl-[acp] + a reduced flavodoxin + H(+)  (intracellular)

65. MNXR21513_i, EC 3.1.1.85
   H(+) + a pimelyl-[acp] + methanol ⇌ a pimelyl-[acp] methyl ester + H2O  (intracellular)

66. MNXR21512_i, EC 1.3.1.10
   H(+) + an enoylpimelyl-[acp] methyl ester + NADPH ⇌ a pimelyl-[acp] methyl ester + NADP(+)  (intracellular)

67. MNXR36761_i, EC 1.14.13.-
   H2O + NADP(+) + 6-methoxy-2-octaprenylhydroquinone ⇌ H(+) + 2-methoxy-6-(all-trans-octaprenyl)phenol + dioxygen + NADPH  (intracellular)

68. MNXR22215_i
   2 Fe(2+) + 2 dioxygen ⇌ 2 Fe(3+) + 2 superoxide  (intracellular)

69. MNXR62621_i
   H(+) + Fe(2+) + hydrogen peroxide ⇌ Fe(3+) + H2O + hydroxyl  (intracellular)

70. MNXR62372_i
   H(+) + 8-oxo-dGTP ⇌ dGTP(3-) + hydroxyl  (intracellular)

71. MNXR62371_i
   H(+) + 8-oxo-GTP ⇌ GTP + hydroxyl  (intracellular)

72. MNXR24366_i
   H2O + dGTP(3-) + an oxidized flavodoxin ⇌ a reduced flavodoxin + GTP  (intracellular)

73. RXN-13991
   a 7,8-dihydroxy-long-chain acyl-[acp]: + dioxygen + a reduced flavodoxin ⇌ 7-oxoheptanoyl-[acyl-carrier-protein]: + an n-alkanal + 2 H2O + an oxidized flavodoxin  (intracellular)

74. RXN-13834
   acyl-[acyl-carrier protein] + 2 a reduced flavodoxin + 3 dioxygen ⇌ a pimelyl-[acp] + an n-alkanal + 2 an oxidized flavodoxin + 3 H2O + H(+)  (intracellular)

75. RXN-13836
   a 7-hydroxy-long-chain acyl-[acp]: + a reduced flavodoxin + dioxygen ⇌ a 7,8-dihydroxy-long-chain acyl-[acp]: + an oxidized flavodoxin + H2O  (intracellular)

76. MNXR24365_i
   H2O + dATP + an oxidized flavodoxin ⇌ ATP + a reduced flavodoxin  (intracellular)

77. superoxide:superoxide oxidoreductase, EC 1.15.1.1
   2 H(+) + 2 superoxide ⇌ hydrogen peroxide + dioxygen  (intracellular)
   Genes: MetaCyc_GJU4_308_MONOMER
   KEGG R00275

78. MNXR62055_i, EC 1.14.-.-
   H2O + 3-demethylubiquinol-8 + an oxidized electron acceptor ⇌ 5-methoxy-2-methyl-3-octaprenylhydroquinone + AH2 + dioxygen  (intracellular)

79. MNXR36762_i, EC 2.1.1.201
   H(+) + 5-methoxy-2-methyl-3-octaprenylhydroquinone + S-adenosyl-L-homocysteine ⇌ S-adenosyl-L-methionine + 6-methoxy-2-octaprenylhydroquinone  (intracellular)
   Genes: MetaCyc_GJU4_454_MONOMER

80. MNXR57578_i, EC 4.1.99.19
   2 H(+) + 2-iminoacetate + 5'-deoxyadenosine + L-methionine zwitterion + 4-methylphenol + an oxidized electron acceptor ⇌ S-adenosyl-L-methionine + AH2 + L-tyrosine zwitterion  (intracellular)

81. MNXR710_i, EC 2.1.1.163
   H(+) + S-adenosyl-L-homocysteine + menaquinol-8 ⇌ S-adenosyl-L-methionine + 2-demethylmenaquinol-8  (intracellular)
   Genes: MetaCyc_GJU4_454_MONOMER

82. S-adenosyl-L-methionine:tRNA 5-methylaminomethyl-2-thiouridine methyltransferase, EC 2.1.1.61
   H(+) + S-adenosyl-L-homocysteine + tRNA containing 5-methylaminomethyl-2-thiouridylate ⇌ S-adenosyl-L-methionine + a tRNA containing 5-aminomethyl-2-thiouridine  (intracellular)
   Genes: MetaCyc_GJU4_301_MONOMER
   KEGG R00601

83. MNXR62389_i, EC 2.1.1.197
   S-adenosyl-L-homocysteine + malonyl-CoA methyl ester ⇌ S-adenosyl-L-methionine + malonyl-CoA  (intracellular)

84. MNXR63795_i, EC 2.3.1.41
   H(+) + a decanoyl-[acp] + malonyl-CoA ⇌ CoA + CO(2) + a 3-oxo-dodecanoyl-[acp]  (intracellular)
   Genes: MetaCyc_GJU4_863_MONOMER

85. MNXR23874_i, EC 1.1.1.100
   H(+) + NADPH + a 3-oxo-dodecanoyl-[acp] ⇌ a (R)-3-hydroxydodecanoyl-[acp] + NADP(+)  (intracellular)
   Genes: MetaCyc_GJU4_251_MONOMER or MetaCyc_GJU4_863_MONOMER

86. MNXR23875_i, EC 4.2.1.59
   H2O + a trans dodec-2-enoyl-[acp] ⇌ a (R)-3-hydroxydodecanoyl-[acp]  (intracellular)

87. MNXR64079_i, EC 1.1.1.100
   H(+) + a cis,cis-delta17,29-3-oxo-C48:2-[acp] + NADPH ⇌ a cis,cis-delta17,29-3-hydroxyC48:2-[acp] + NADP(+)  (intracellular)
   Genes: MetaCyc_GJU4_251_MONOMER

88. MNXR64035_i, EC 1.1.1.100
   H(+) + a cis-delta9-3-oxo-C28:1-[acp] + NADPH ⇌ a cis-delta9-3-hydroxyC28:1-[acp] + NADP(+)  (intracellular)
   Genes: MetaCyc_GJU4_251_MONOMER

89. MNXR64021_i, EC 1.1.1.100
   H(+) + a cis-delta11-3-oxo-C30:1-[acp] + NADPH ⇌ a cis-delta11-3-hydroxyC30:1-[acp] + NADP(+)  (intracellular)
   Genes: MetaCyc_GJU4_251_MONOMER

90. MNXR64043_i, EC 1.1.1.100
   H(+) + a cis-delta21-3-oxo-C40:1-[acp] + NADPH ⇌ a cis-delta21-3-hydroxyC40:1-[acp] + NADP(+)  (intracellular)
   Genes: MetaCyc_GJU4_251_MONOMER

91. MNXR64012_i, EC 1.1.1.100
   H(+) + a cis-delta19-3-oxo-C38:1-[acp] + NADPH ⇌ a cis-delta19-3-hydroxyC38:1-[acp] + NADP(+)  (intracellular)
   Genes: MetaCyc_GJU4_251_MONOMER

92. MNXR64031_i, EC 1.1.1.100
   H(+) + a cis,cis-delta13,25-3-oxo-C44:2-[acp] + NADPH ⇌ a cis,cis-delta13,25-3-hydroxyC44:2-[acp] + NADP(+)  (intracellular)
   Genes: MetaCyc_GJU4_251_MONOMER

93. MNXR23892_i, EC 1.1.1.100
   H(+) + a 3-oxo-cis-vaccenoyl-[acp] + NADPH ⇌ a (R)-3-hydroxy-cis-vaccenoyl-[acp] + NADP(+)  (intracellular)
   Genes: MetaCyc_GJU4_251_MONOMER

94. MNXR23893_i, EC 4.2.1.59
   a (R)-3-hydroxy-cis-vaccenoyl-[acp] ⇌ a cis-vaccen-2-enoyl-[acp] + H2O  (intracellular)

95. MNXR23894_i
   H(+) + a cis-vaccen-2-enoyl-[acp] + NADPH ⇌ a cis-vaccenoyl-[acp] + NADP(+)  (intracellular)

96. MNXR37890_i, EC 3.1.2.14
   H(+) + cis-vaccenate + holo-[acyl-carrier protein] ⇌ a cis-vaccenoyl-[acp] + H2O  (intracellular)

97. MNXR20965_i, EC 1.1.1.100
   H(+) + a 3-oxo-cis-Δ7-tetradecenoyl-[acp] + NADPH ⇌ a 3R-hydroxy cis Δ7-tetradecenoyl-[acp] + NADP(+)  (intracellular)
   Genes: MetaCyc_GJU4_251_MONOMER

98. MNXR20966_i, EC 4.2.1.59
   a 3R-hydroxy cis Δ7-tetradecenoyl-[acp] ⇌ a trans-Δ3-cis-Δ7-tetradecenoyl-[acp] + H2O  (intracellular)

99. MNXR20967_i, EC 1.3.1.10
   H(+) + a trans-Δ3-cis-Δ7-tetradecenoyl-[acp] + NADPH ⇌ a cis-Δ7-tetradecenoyl-[acp] + NADP(+)  (intracellular)

100. MNXR37316_i, EC 2.3.1.41
   a 3-oxo-cis-Δ9-hexadecenoyl-[acp] + CO(2) + holo-[acyl-carrier protein] ⇌ a cis-Δ7-tetradecenoyl-[acp] + a malonyl-[acp]  (intracellular)

101. MNXR37831_i
   3 H2O + isobutyryl-CoA + 2 a malonyl-[acp] ⇌ CoA + 4 dioxygen + 8-methylnonenoate + 2 holo-[acyl-carrier protein]  (intracellular)
   Genes: MetaCyc_GJU4_863_MONOMER

102. MNXR38007_i, EC 2.3.1.51
   1-palmitoyl-sn-glycerol 3-phosphate + a palmitoyl-[acp] ⇌ dipalmitoyl phosphatidate + holo-[acyl-carrier protein]  (intracellular)

103. MNXR37931_i
   a cis-Δ3-decenoyl-[acp] + a malonyl-[acp] ⇌ a 3-oxo-cis-Δ5-dodecenoyl-[acp] + CO(2) + holo-[acyl-carrier protein]  (intracellular)
   Genes: MetaCyc_GJU4_253_MONOMER or MetaCyc_GJU4_819_MONOMER

104. MNXR24130_i, EC 1.1.1.100
   H(+) + a 3-oxo-cis-Δ5-dodecenoyl-[acp] + NADPH ⇌ a 3R-hydroxy cis Δ5-dodecenoyl-[acp] + NADP(+)  (intracellular)
   Genes: MetaCyc_GJU4_251_MONOMER

105. MNXR24131_i, EC 4.2.1.59
   a trans-Δ3-cis-Δ5-dodecenoyl-[acp] + H2O ⇌ a 3R-hydroxy cis Δ5-dodecenoyl-[acp]  (intracellular)

106. MNXR64085_i, EC 1.1.1.100
   H(+) + a cis,cis-delta11,29-3-oxo-C48:2-[acp] + NADPH ⇌ a cis,cis-delta11,29-3-hydroxy C48:2-[acp] + NADP(+)  (intracellular)
   Genes: MetaCyc_GJU4_251_MONOMER

107. MNXR64074_i, EC 1.1.1.100
   H(+) + a cis,cis-delta21,39-3-oxo-C58:2-[acp] + NADPH ⇌ a cis,cis-delta21,39-3-hydroxyC58:2-[acp] + NADP(+)  (intracellular)
   Genes: MetaCyc_GJU4_251_MONOMER

108. MNXR64040_i, EC 1.1.1.100
   H(+) + a cis,cis-delta7,19-3-oxo-C38:2-[acp] + NADPH ⇌ a cis,cis-delta7,19-3-hydroxyC38:2-[acp] + NADP(+)  (intracellular)
   Genes: MetaCyc_GJU4_251_MONOMER

109. MNXR21510_i, EC 1.1.1.100
   H(+) + a 3-oxo-pimelyl-[acp] methyl ester + NADPH ⇌ a 3R-hydroxypimelyl-[acp] methyl ester + NADP(+)  (intracellular)
   Genes: MetaCyc_GJU4_251_MONOMER

110. MNXR21511_i, EC 4.2.1.59
   a 3R-hydroxypimelyl-[acp] methyl ester ⇌ an enoylpimelyl-[acp] methyl ester + H2O  (intracellular)

111. MNXR64091_i, EC 1.1.1.100
   H(+) + a cis,cis-delta19,31-3-oxo-C50:2-[acp] + NADPH ⇌ a cis,cis-delta19,31-3-hydroxyC50:2-[acp] + NADP(+)  (intracellular)
   Genes: MetaCyc_GJU4_251_MONOMER

112. MNXR24442_i, EC 1.1.1.100
   NADPH + a 3-oxo-behenoyl-[acp] ⇌ NADP(+) + a (R)-3-hydroxybehenoyl-[acp]  (intracellular)
   Genes: MetaCyc_GJU4_251_MONOMER

113. MNXR24505_i, EC 4.2.1.-
   H2O + a trans-docos-2-enoyl-[acp] ⇌ a (R)-3-hydroxybehenoyl-[acp]  (intracellular)

114. MNXR64024_i, EC 1.1.1.100
   H(+) + a cis,cis-delta5,23-3-oxo-C42:2-[acp] + NADPH ⇌ a cis,cis-delta5,23-3-hydroxyC42:2-[acp] + NADP(+)  (intracellular)
   Genes: MetaCyc_GJU4_251_MONOMER

115. MNXR64017_i, EC 1.1.1.100
   H(+) + a cis,cis-delta15,33-3-oxo-C52:2-[acp] + NADPH ⇌ a cis,cis-delta15,33-3-hydroxy C52:2-[acp] + NADP(+)  (intracellular)
   Genes: MetaCyc_GJU4_251_MONOMER

116. MNXR23932_i, EC 1.1.1.100
   H(+) + a 3-oxo-stearoyl-[acp] + NADPH ⇌ a (R)-3-hydroxystearoyl-[acp] + NADP(+)  (intracellular)
   Genes: MetaCyc_GJU4_251_MONOMER

117. MNXR23933_i, EC 4.2.1.59
   a trans-octadec-2-enoyl-[acp] + H2O ⇌ a (R)-3-hydroxystearoyl-[acp]  (intracellular)

118. MNXR64080_i, EC 1.1.1.100
   H(+) + a cis-delta5-3-oxo-C24:1-[acp] + NADPH ⇌ a cis-delta5-3-hydroxyC24:1-[acp] + NADP(+)  (intracellular)
   Genes: MetaCyc_GJU4_251_MONOMER

119. MNXR64056_i, EC 1.1.1.100
   H(+) + a cis,cis-delta7,25-3-oxo-C44:2-[acp] + NADPH ⇌ a cis,cis-delta7,25-3-hydroxyC44:2-[acp] + NADP(+)  (intracellular)
   Genes: MetaCyc_GJU4_251_MONOMER

120. MNXR20969_i, EC 1.1.1.100
   H(+) + a 3-oxo-cis-Δ9-hexadecenoyl-[acp] + NADPH ⇌ a 3R-hydroxy cis Δ9-hexadecenoyl-[acp] + NADP(+)  (intracellular)
   Genes: MetaCyc_GJU4_251_MONOMER

121. MNXR20970_i, EC 4.2.1.59
   a 3R-hydroxy cis Δ9-hexadecenoyl-[acp] ⇌ a trans-Δ3-cis-Δ9-hexadecenoyl-[acp] + H2O  (intracellular)